. (ModelSEED/MicrobiomeNotebooks): Lysine degradation
Organism: Alistipes onderdonkii WAL 8169 = DSM 19147
6 reactions and 3 genes.
The model file names no subsystems; reactions are grouped by the subsystem or pathway that their identifiers have in BiGG, VMH, KEGG or MetaCyc, so a group may be only a fragment of its pathway.

- H2O + NAD + 5-Oxopentanoate => NADH + 2 H+ + Glutarate in the cytosol. glutarate-semialdehyde:NAD+ oxidoreductase (EC 1.2.1.20), encoded by EMIPPF_15480.
- L-Lysine <=> L-beta-Lysine in the cytosol. L-Lysine 2,3-aminomutase (EC 5.4.3.2), encoded by EMIPPF_09130.
- 2-Oxo-6-aminocaproate => H2O + H+ + delta1-Piperideine-2-carboxylate in the cytosol. 6-Amino-2-oxohexanoate cyclation, no gene assigned.
- NADPH + 2-Oxoglutarate + L-Lysine + H+ => H2O + NADP + Saccharopine in the cytosol. N6-(L-1,3-Dicarboxypropyl)-L-lysine:NADP+ oxidoreductase (L-lysine-forming) (EC 1.5.1.8), no gene assigned.
- H2O + NAD + Saccharopine <=> NADH + L-Glutamate + H+ + 2-Aminoadipate 6-semialdehyde in the cytosol. N6-(L-1,3-Dicarboxypropyl)-L-lysine:NAD+ oxidoreductase (EC 1.5.1.9), encoded by EMIPPF_14590.
- H2O + NAD + 2-Aminoadipate 6-semialdehyde => NADH + 2 H+ + L-2-Aminoadipate in the cytosol. L-2-Aminoadipate-6-semialdehyde:NAD+ 6-oxidoreductase (EC 1.2.1.31), no gene assigned.

Genes: EMIPPF_15480, EMIPPF_09130, EMIPPF_14590